target_model_Cluster09_nrps_t1pks (kaist-sbml/gem): Cell Envelope Biosynthesis (part 1 of 3)
Organism: an organism or community that the file does not name
228 reactions and 83 genes.

reaction | equation | compartment | EC | gene rule | PMID
3OAR40: 3-oxoacyl-[acyl-carrier-protein] reductase (n-C4:0) | H+ + Acetoacetyl-ACP + NADPH <-> (3R)-3-Hydroxyacyl-[acyl-carrier protein] + NADP+ | cytoplasm | 1.1.1.100 | SAP1_RS18925 or SAP1_RS36100 or SAP1_RS10165 or SAP1_RS31685 or SAP1_RS33310 or SAP1_RS34140 or SAP1_RS18390 or SAP1_RS31985 or SAP1_RS34650 or SAP1_RS12505 or SAP1_RS18925 or SAP1_RS36100 or SAP1_RS32025 or SAP1_RS10165 or SAP1_RS13080 or SAP1_RS33310 or SAP1_RS34140 or SAP1_RS30350 or SAP1_RS12505 or SAP1_RS33175 or SAP1_RS37075 or SAP1_RS05195 or SAP1_RS10165 | -
3OAS50: 3-oxoacyl-[acyl-carrier-protein] synthase (n-C5:0) | H+ + Propionyl-ACP (n-C3:0ACP) + Malonyl-[acyl-carrier protein] -> acyl carrier protein + 3-Oxopentanoyl-[acyl-carrier protein] + CO2 | cytoplasm | - | SAP1_RS14805 or SAP1_RS12450 or SAP1_RS29905 or SAP1_RS18985 or SAP1_RS15360 or SAP1_RS12025 or SAP1_RS14805 or SAP1_RS14810 or SAP1_RS18960 or SAP1_RS12450 or SAP1_RS29905 or SAP1_RS18985 or SAP1_RS12445 or SAP1_RS15360 or SAP1_RS12025 or SAP1_RS00960 | -
3OAR50: 3-oxoacyl-[acyl-carrier-protein] reductase (n-C5:0) | NADPH + 3-Oxopentanoyl-[acyl-carrier protein] + H+ <-> (R)-3-Hydroxypentanoyl-[acyl-carrier protein] + NADP+ | cytoplasm | - | SAP1_RS18925 or SAP1_RS36100 or SAP1_RS10165 or SAP1_RS31685 or SAP1_RS33310 or SAP1_RS34140 or SAP1_RS18390 or SAP1_RS31985 or SAP1_RS34650 or SAP1_RS12505 or SAP1_RS18925 or SAP1_RS36100 or SAP1_RS32025 or SAP1_RS10165 or SAP1_RS13080 or SAP1_RS33310 or SAP1_RS34140 or SAP1_RS30350 or SAP1_RS12505 or SAP1_RS33175 or SAP1_RS37075 or SAP1_RS05195 or SAP1_RS10165 | -
3HAD50: 3-hydroxyacyl-[acyl-carrier-protein] dehydratase (n-C5:0) | (R)-3-Hydroxypentanoyl-[acyl-carrier protein] -> H2O + trans-pent-2-enoyl-[acyl-carrier protein] | cytoplasm | - | - | -
EAR50x: enoyl-[acyl-carrier-protein] reductase (NADH) (n-C5:0) | trans-pent-2-enoyl-[acyl-carrier protein] + H+ + NADH -> NAD+ + Pentanoyl-ACP (n-C5:0ACP) | cytoplasm | - | SAP1_RS12040 or SAP1_RS33315 | -
3OAS70: 3-oxoacyl-[acyl-carrier-protein] synthase (n-C7:0) | H+ + Pentanoyl-ACP (n-C5:0ACP) + Malonyl-[acyl-carrier protein] -> acyl carrier protein + 3-Oxoheptanoyl-[acyl-carrier protein] + CO2 | cytoplasm | - | SAP1_RS14805 or SAP1_RS12450 or SAP1_RS29905 or SAP1_RS18985 or SAP1_RS15360 or SAP1_RS12025 or SAP1_RS14805 or SAP1_RS14810 or SAP1_RS18960 or SAP1_RS12450 or SAP1_RS29905 or SAP1_RS18985 or SAP1_RS12445 or SAP1_RS15360 or SAP1_RS12025 or SAP1_RS00960 | -
3OAR70: 3-oxoacyl-[acyl-carrier-protein] reductase (n-C7:0) | 3-Oxoheptanoyl-[acyl-carrier protein] + H+ + NADPH <-> (R)-3-Hydroxyheptanoyl-[acyl-carrier protein] + NADP+ | cytoplasm | - | SAP1_RS18925 or SAP1_RS36100 or SAP1_RS10165 or SAP1_RS31685 or SAP1_RS33310 or SAP1_RS34140 or SAP1_RS18390 or SAP1_RS31985 or SAP1_RS34650 or SAP1_RS12505 or SAP1_RS18925 or SAP1_RS36100 or SAP1_RS32025 or SAP1_RS10165 or SAP1_RS13080 or SAP1_RS33310 or SAP1_RS34140 or SAP1_RS30350 or SAP1_RS12505 or SAP1_RS33175 or SAP1_RS37075 or SAP1_RS05195 or SAP1_RS10165 | -
3HAD70: 3-hydroxyacyl-[acyl-carrier-protein] dehydratase (n-C7:0) | (R)-3-Hydroxyheptanoyl-[acyl-carrier protein] -> trans-hep-2-enoyl-[acyl-carrier protein] + H2O | cytoplasm | - | - | -
EAR70x: enoyl-[acyl-carrier-protein] reductase (NADH) (n-C7:0) | NADH + H+ + trans-hep-2-enoyl-[acyl-carrier protein] -> NAD+ + Heptanoyl-ACP (n-C7:0ACP) | cytoplasm | - | SAP1_RS12040 or SAP1_RS33315 | -
3OAS90: 3-oxoacyl-[acyl-carrier-protein] synthase (n-C9:0) | Malonyl-[acyl-carrier protein] + H+ + Heptanoyl-ACP (n-C7:0ACP) -> acyl carrier protein + CO2 + 3-Oxononanoyl-[acyl-carrier protein] | cytoplasm | - | SAP1_RS14805 or SAP1_RS12450 or SAP1_RS29905 or SAP1_RS18985 or SAP1_RS15360 or SAP1_RS12025 or SAP1_RS14805 or SAP1_RS14810 or SAP1_RS18960 or SAP1_RS12450 or SAP1_RS29905 or SAP1_RS18985 or SAP1_RS12445 or SAP1_RS15360 or SAP1_RS12025 or SAP1_RS00960 | -
3OAR90: 3-oxoacyl-[acyl-carrier-protein] reductase (n-C9:0) | NADPH + 3-Oxononanoyl-[acyl-carrier protein] + H+ <-> (R)-3-Hydroxynonanoyl-[acyl-carrier protein] + NADP+ | cytoplasm | - | SAP1_RS18925 or SAP1_RS36100 or SAP1_RS10165 or SAP1_RS31685 or SAP1_RS33310 or SAP1_RS34140 or SAP1_RS18390 or SAP1_RS31985 or SAP1_RS34650 or SAP1_RS12505 or SAP1_RS18925 or SAP1_RS36100 or SAP1_RS32025 or SAP1_RS10165 or SAP1_RS13080 or SAP1_RS33310 or SAP1_RS34140 or SAP1_RS30350 or SAP1_RS12505 or SAP1_RS33175 or SAP1_RS37075 or SAP1_RS05195 or SAP1_RS10165 | -
3HAD90: 3-hydroxyacyl-[acyl-carrier-protein] dehydratase (n-C9:0) | (R)-3-Hydroxynonanoyl-[acyl-carrier protein] -> trans-non-2-enoyl-[acyl-carrier protein] + H2O | cytoplasm | - | - | -
EAR90x: enoyl-[acyl-carrier-protein] reductase (NADH) (n-C9:0) | trans-non-2-enoyl-[acyl-carrier protein] + H+ + NADH -> Nonanoyl-ACP (n-C9:0ACP) + NAD+ | cytoplasm | - | SAP1_RS12040 or SAP1_RS33315 | -
3OAS110: 3-oxoacyl-[acyl-carrier-protein] synthase (n-C11:0) | Nonanoyl-ACP (n-C9:0ACP) + H+ + Malonyl-[acyl-carrier protein] -> acyl carrier protein + 3-Oxoundecanoyl-[acyl-carrier protein] + CO2 | cytoplasm | - | SAP1_RS14805 or SAP1_RS12450 or SAP1_RS29905 or SAP1_RS18985 or SAP1_RS15360 or SAP1_RS12025 or SAP1_RS14805 or SAP1_RS14810 or SAP1_RS18960 or SAP1_RS12450 or SAP1_RS29905 or SAP1_RS18985 or SAP1_RS12445 or SAP1_RS15360 or SAP1_RS12025 or SAP1_RS00960 | -
3OAR110: 3-oxoacyl-[acyl-carrier-protein] reductase (n-C11:0) | NADPH + H+ + 3-Oxoundecanoyl-[acyl-carrier protein] <-> NADP+ + (R)-3-Hydroxyundecanoyl-[acyl-carrier protein] | cytoplasm | - | SAP1_RS18925 or SAP1_RS36100 or SAP1_RS10165 or SAP1_RS31685 or SAP1_RS33310 or SAP1_RS34140 or SAP1_RS18390 or SAP1_RS31985 or SAP1_RS34650 or SAP1_RS12505 or SAP1_RS18925 or SAP1_RS36100 or SAP1_RS32025 or SAP1_RS10165 or SAP1_RS13080 or SAP1_RS33310 or SAP1_RS34140 or SAP1_RS30350 or SAP1_RS12505 or SAP1_RS33175 or SAP1_RS37075 or SAP1_RS05195 or SAP1_RS10165 | -
3HAD110: 3-hydroxyacyl-[acyl-carrier-protein] dehydratase (n-C11:0) | (R)-3-Hydroxyundecanoyl-[acyl-carrier protein] -> trans-undec-2-enoyl-[acyl-carrier protein] + H2O | cytoplasm | - | - | -
EAR110x: enoyl-[acyl-carrier-protein] reductase (NADH) (n-C11:0) | NADH + trans-undec-2-enoyl-[acyl-carrier protein] + H+ -> Undecanoyl-ACP (n-C11:0ACP) + NAD+ | cytoplasm | - | SAP1_RS12040 or SAP1_RS33315 | -
3OAS130: 3-oxoacyl-[acyl-carrier-protein] synthase (n-C13:0) | H+ + Undecanoyl-ACP (n-C11:0ACP) + Malonyl-[acyl-carrier protein] -> acyl carrier protein + 3-Oxotridecanoyl-[acyl-carrier protein] + CO2 | cytoplasm | - | SAP1_RS14805 or SAP1_RS12450 or SAP1_RS29905 or SAP1_RS18985 or SAP1_RS15360 or SAP1_RS12025 or SAP1_RS14805 or SAP1_RS14810 or SAP1_RS18960 or SAP1_RS12450 or SAP1_RS29905 or SAP1_RS18985 or SAP1_RS12445 or SAP1_RS15360 or SAP1_RS12025 or SAP1_RS00960 | -
3OAR130: 3-oxoacyl-[acyl-carrier-protein] reductase (n-C13:0) | 3-Oxotridecanoyl-[acyl-carrier protein] + H+ + NADPH <-> (R)-3-Hydroxytridecanoyl-[acyl-carrier protein] + NADP+ | cytoplasm | - | SAP1_RS18925 or SAP1_RS36100 or SAP1_RS10165 or SAP1_RS31685 or SAP1_RS33310 or SAP1_RS34140 or SAP1_RS18390 or SAP1_RS31985 or SAP1_RS34650 or SAP1_RS12505 or SAP1_RS18925 or SAP1_RS36100 or SAP1_RS32025 or SAP1_RS10165 or SAP1_RS13080 or SAP1_RS33310 or SAP1_RS34140 or SAP1_RS30350 or SAP1_RS12505 or SAP1_RS33175 or SAP1_RS37075 or SAP1_RS05195 or SAP1_RS10165 | -
3HAD130: 3-hydroxyacyl-[acyl-carrier-protein] dehydratase (n-C13:0) | (R)-3-Hydroxytridecanoyl-[acyl-carrier protein] -> trans-tridec-2-enoyl-[acyl-carrier protein] + H2O | cytoplasm | - | - | -
EAR130x: enoyl-[acyl-carrier-protein] reductase (NADH) (n-C13:0) | NADH + H+ + trans-tridec-2-enoyl-[acyl-carrier protein] -> NAD+ + Tridecanoyl-ACP (n-C13:0ACP) | cytoplasm | - | SAP1_RS12040 or SAP1_RS33315 | -
3OAS150: 3-oxoacyl-[acyl-carrier-protein] synthase (n-C15:0) | Tridecanoyl-ACP (n-C13:0ACP) + H+ + Malonyl-[acyl-carrier protein] -> 3-Oxopentadecanoyl-[acyl-carrier protein] + acyl carrier protein + CO2 | cytoplasm | - | SAP1_RS14805 or SAP1_RS12450 or SAP1_RS29905 or SAP1_RS18985 or SAP1_RS15360 or SAP1_RS12025 or SAP1_RS14805 or SAP1_RS14810 or SAP1_RS18960 or SAP1_RS12450 or SAP1_RS29905 or SAP1_RS18985 or SAP1_RS12445 or SAP1_RS15360 or SAP1_RS12025 or SAP1_RS00960 | -
3OAR150: 3-oxoacyl-[acyl-carrier-protein] reductase (n-C15:0) | H+ + NADPH + 3-Oxopentadecanoyl-[acyl-carrier protein] <-> (R)-3-Hydroxypentadecanoyl-[acyl-carrier protein] + NADP+ | cytoplasm | - | SAP1_RS18925 or SAP1_RS36100 or SAP1_RS10165 or SAP1_RS31685 or SAP1_RS33310 or SAP1_RS34140 or SAP1_RS18390 or SAP1_RS31985 or SAP1_RS34650 or SAP1_RS12505 or SAP1_RS18925 or SAP1_RS36100 or SAP1_RS32025 or SAP1_RS10165 or SAP1_RS13080 or SAP1_RS33310 or SAP1_RS34140 or SAP1_RS30350 or SAP1_RS12505 or SAP1_RS33175 or SAP1_RS37075 or SAP1_RS05195 or SAP1_RS10165 | -
3HAD150: 3-hydroxyacyl-[acyl-carrier-protein] dehydratase (n-C15:0) | (R)-3-Hydroxypentadecanoyl-[acyl-carrier protein] -> H2O + trans-pentadec-2-enoyl-[acyl-carrier protein] | cytoplasm | - | - | -
EAR150x: enoyl-[acyl-carrier-protein] reductase (NADH) (n-C15:0) | trans-pentadec-2-enoyl-[acyl-carrier protein] + NADH + H+ -> Pentadecanoyl-ACP (n-C15:0ACP) + NAD+ | cytoplasm | - | SAP1_RS12040 or SAP1_RS33315 | -
3OAS170: 3-oxoacyl-[acyl-carrier-protein] synthase (n-C17:0) | Pentadecanoyl-ACP (n-C15:0ACP) + H+ + Malonyl-[acyl-carrier protein] -> acyl carrier protein + 3-Oxoheptadecanoyl-[acyl-carrier protein] + CO2 | cytoplasm | - | SAP1_RS14805 or SAP1_RS12450 or SAP1_RS29905 or SAP1_RS18985 or SAP1_RS15360 or SAP1_RS12025 or SAP1_RS14805 or SAP1_RS14810 or SAP1_RS18960 or SAP1_RS12450 or SAP1_RS29905 or SAP1_RS18985 or SAP1_RS12445 or SAP1_RS15360 or SAP1_RS12025 or SAP1_RS00960 | -
3OAR170: 3-oxoacyl-[acyl-carrier-protein] reductase (n-C17:0) | NADPH + 3-Oxoheptadecanoyl-[acyl-carrier protein] + H+ <-> NADP+ + (R)-3-Hydroxyheptadecanoyl-[acyl-carrier protein] | cytoplasm | - | SAP1_RS18925 or SAP1_RS36100 or SAP1_RS10165 or SAP1_RS31685 or SAP1_RS33310 or SAP1_RS34140 or SAP1_RS18390 or SAP1_RS31985 or SAP1_RS34650 or SAP1_RS12505 or SAP1_RS18925 or SAP1_RS36100 or SAP1_RS32025 or SAP1_RS10165 or SAP1_RS13080 or SAP1_RS33310 or SAP1_RS34140 or SAP1_RS30350 or SAP1_RS12505 or SAP1_RS33175 or SAP1_RS37075 or SAP1_RS05195 or SAP1_RS10165 | -
EAR150y: enoyl-[acyl-carrier-protein] reductase (NADPH) (n-C15:0) | trans-pentadec-2-enoyl-[acyl-carrier protein] + H+ + NADPH -> Pentadecanoyl-ACP (n-C15:0ACP) + NADP+ | cytoplasm | - | SAP1_RS12040 or SAP1_RS33315 | -
EAR130y: enoyl-[acyl-carrier-protein] reductase (NADPH) (n-C13:0) | NADPH + trans-tridec-2-enoyl-[acyl-carrier protein] + H+ -> NADP+ + Tridecanoyl-ACP (n-C13:0ACP) | cytoplasm | - | SAP1_RS12040 or SAP1_RS33315 | -
EAR110y: enoyl-[acyl-carrier-protein] reductase (NADPH) (n-C11:0) | H+ + NADPH + trans-undec-2-enoyl-[acyl-carrier protein] -> Undecanoyl-ACP (n-C11:0ACP) + NADP+ | cytoplasm | - | SAP1_RS12040 or SAP1_RS33315 | -
EAR90y: enoyl-[acyl-carrier-protein] reductase (NADPH) (n-C9:0) | NADPH + H+ + trans-non-2-enoyl-[acyl-carrier protein] -> Nonanoyl-ACP (n-C9:0ACP) + NADP+ | cytoplasm | - | SAP1_RS12040 or SAP1_RS33315 | -
EAR70y: enoyl-[acyl-carrier-protein] reductase (NADPH) (n-C7:0) | NADPH + H+ + trans-hep-2-enoyl-[acyl-carrier protein] -> NADP+ + Heptanoyl-ACP (n-C7:0ACP) | cytoplasm | - | SAP1_RS12040 or SAP1_RS33315 | -
EAR50y: enoyl-[acyl-carrier-protein] reductase (NADPH) (n-C5:0) | trans-pent-2-enoyl-[acyl-carrier protein] + H+ + NADPH -> NADP+ + Pentanoyl-ACP (n-C5:0ACP) | cytoplasm | - | SAP1_RS12040 or SAP1_RS33315 | -
3OASai70: 3-oxoacyl-[acyl-carrier-protein] synthase (ante-iso-C7:0) | Ante-isovaleryl-ACP (ante-iso-C5:0ACP) + Malonyl-[acyl-carrier protein] + H+ -> acyl carrier protein + 3-Oxoante-isoheptanoyl-[acyl-carrier protein] + CO2 | cytoplasm | - | SAP1_RS14805 or SAP1_RS12450 or SAP1_RS29905 or SAP1_RS18985 or SAP1_RS15360 or SAP1_RS12025 or SAP1_RS14805 or SAP1_RS14810 or SAP1_RS18960 or SAP1_RS12450 or SAP1_RS29905 or SAP1_RS18985 or SAP1_RS12445 or SAP1_RS15360 or SAP1_RS12025 or SAP1_RS00960 | -
3OARai70: 3-oxoacyl-[acyl-carrier-protein] reductase (ante-iso-C7:0) | 3-Oxoante-isoheptanoyl-[acyl-carrier protein] + H+ + NADPH <-> (R)-3-Hydroxyante-isoheptanoyl-[acyl-carrier protein] + NADP+ | cytoplasm | - | SAP1_RS18925 or SAP1_RS36100 or SAP1_RS10165 or SAP1_RS31685 or SAP1_RS33310 or SAP1_RS34140 or SAP1_RS18390 or SAP1_RS31985 or SAP1_RS34650 or SAP1_RS12505 or SAP1_RS18925 or SAP1_RS36100 or SAP1_RS32025 or SAP1_RS10165 or SAP1_RS13080 or SAP1_RS33310 or SAP1_RS34140 or SAP1_RS30350 or SAP1_RS12505 or SAP1_RS33175 or SAP1_RS37075 or SAP1_RS05195 or SAP1_RS10165 | -
3HADai70: 3-hydroxyacyl-[acyl-carrier-protein] dehydratase (ante-iso-C7:0) | (R)-3-Hydroxyante-isoheptanoyl-[acyl-carrier protein] -> trans-ante-isohep-2-enoyl-[acyl-carrier protein] + H2O | cytoplasm | - | - | -
EARai70x: enoyl-[acyl-carrier-protein] reductase (NADH) (ante-iso-C7:0) | NADH + H+ + trans-ante-isohep-2-enoyl-[acyl-carrier protein] -> Ante-isoheptanoyl-ACP (ante-iso-C7:0ACP) + NAD+ | cytoplasm | - | SAP1_RS12040 or SAP1_RS33315 | -
3OASai90: 3-oxoacyl-[acyl-carrier-protein] synthase (ante-iso-C9:0) | H+ + Ante-isoheptanoyl-ACP (ante-iso-C7:0ACP) + Malonyl-[acyl-carrier protein] -> acyl carrier protein + 3-Oxoante-isononanoyl-[acyl-carrier protein] + CO2 | cytoplasm | - | SAP1_RS14805 or SAP1_RS12450 or SAP1_RS29905 or SAP1_RS18985 or SAP1_RS15360 or SAP1_RS12025 or SAP1_RS14805 or SAP1_RS14810 or SAP1_RS18960 or SAP1_RS12450 or SAP1_RS29905 or SAP1_RS18985 or SAP1_RS12445 or SAP1_RS15360 or SAP1_RS12025 or SAP1_RS00960 | -
3OARai90: 3-oxoacyl-[acyl-carrier-protein] reductase (ante-iso-C9:0) | NADPH + 3-Oxoante-isononanoyl-[acyl-carrier protein] + H+ <-> (R)-3-Hydroxyante-isononanoyl-[acyl-carrier protein] + NADP+ | cytoplasm | - | SAP1_RS18925 or SAP1_RS36100 or SAP1_RS10165 or SAP1_RS31685 or SAP1_RS33310 or SAP1_RS34140 or SAP1_RS18390 or SAP1_RS31985 or SAP1_RS34650 or SAP1_RS12505 or SAP1_RS18925 or SAP1_RS36100 or SAP1_RS32025 or SAP1_RS10165 or SAP1_RS13080 or SAP1_RS33310 or SAP1_RS34140 or SAP1_RS30350 or SAP1_RS12505 or SAP1_RS33175 or SAP1_RS37075 or SAP1_RS05195 or SAP1_RS10165 | -
3HADai90: 3-hydroxyacyl-[acyl-carrier-protein] dehydratase (ante-iso-C9:0) | (R)-3-Hydroxyante-isononanoyl-[acyl-carrier protein] -> trans-ante-isonon-2-enoyl-[acyl-carrier protein] + H2O | cytoplasm | - | - | -
EARai90x: enoyl-[acyl-carrier-protein] reductase (NADH) (ante-iso-C9:0) | NADH + trans-ante-isonon-2-enoyl-[acyl-carrier protein] + H+ -> NAD+ + Ante-isononanoyl-ACP (ante-iso-C9:0ACP) | cytoplasm | - | SAP1_RS12040 or SAP1_RS33315 | -
3OASai110: 3-oxoacyl-[acyl-carrier-protein] synthase (ante-iso-C11:0) | Ante-isononanoyl-ACP (ante-iso-C9:0ACP) + H+ + Malonyl-[acyl-carrier protein] -> acyl carrier protein + CO2 + 3-Oxoante-isoundecanoyl-[acyl-carrier protein] | cytoplasm | - | SAP1_RS14805 or SAP1_RS12450 or SAP1_RS29905 or SAP1_RS18985 or SAP1_RS15360 or SAP1_RS12025 or SAP1_RS14805 or SAP1_RS14810 or SAP1_RS18960 or SAP1_RS12450 or SAP1_RS29905 or SAP1_RS18985 or SAP1_RS12445 or SAP1_RS15360 or SAP1_RS12025 or SAP1_RS00960 | -
3OARai110: 3-oxoacyl-[acyl-carrier-protein] reductase (ante-iso-C11:0) | NADPH + H+ + 3-Oxoante-isoundecanoyl-[acyl-carrier protein] <-> NADP+ + (R)-3-Hydroxyante-isoundecanoyl-[acyl-carrier protein] | cytoplasm | - | SAP1_RS18925 or SAP1_RS36100 or SAP1_RS10165 or SAP1_RS31685 or SAP1_RS33310 or SAP1_RS34140 or SAP1_RS18390 or SAP1_RS31985 or SAP1_RS34650 or SAP1_RS12505 or SAP1_RS18925 or SAP1_RS36100 or SAP1_RS32025 or SAP1_RS10165 or SAP1_RS13080 or SAP1_RS33310 or SAP1_RS34140 or SAP1_RS30350 or SAP1_RS12505 or SAP1_RS33175 or SAP1_RS37075 or SAP1_RS05195 or SAP1_RS10165 | -
3HADai110: 3-hydroxyacyl-[acyl-carrier-protein] dehydratase (ante-iso-C11:0) | (R)-3-Hydroxyante-isoundecanoyl-[acyl-carrier protein] -> H2O + trans-ante-isoundec-2-enoyl-[acyl-carrier protein] | cytoplasm | - | - | -
EARai110x: enoyl-[acyl-carrier-protein] reductase (NADH) (ante-iso-C11:0) | trans-ante-isoundec-2-enoyl-[acyl-carrier protein] + NADH + H+ -> NAD+ + Ante-isoundecanoyl-ACP (ante-iso-C11:0ACP) | cytoplasm | - | SAP1_RS12040 or SAP1_RS33315 | -
3OASai130: 3-oxoacyl-[acyl-carrier-protein] synthase (ante-iso-C13:0) | H+ + Ante-isoundecanoyl-ACP (ante-iso-C11:0ACP) + Malonyl-[acyl-carrier protein] -> acyl carrier protein + 3-Oxoante-isotridecanoyl-[acyl-carrier protein] + CO2 | cytoplasm | - | SAP1_RS14805 or SAP1_RS12450 or SAP1_RS29905 or SAP1_RS18985 or SAP1_RS15360 or SAP1_RS12025 or SAP1_RS14805 or SAP1_RS14810 or SAP1_RS18960 or SAP1_RS12450 or SAP1_RS29905 or SAP1_RS18985 or SAP1_RS12445 or SAP1_RS15360 or SAP1_RS12025 or SAP1_RS00960 | -
3OARai130: 3-oxoacyl-[acyl-carrier-protein] reductase (ante-iso-C13:0) | 3-Oxoante-isotridecanoyl-[acyl-carrier protein] + H+ + NADPH <-> (R)-3-Hydroxyante-isotridecanoyl-[acyl-carrier protein] + NADP+ | cytoplasm | - | SAP1_RS18925 or SAP1_RS36100 or SAP1_RS10165 or SAP1_RS31685 or SAP1_RS33310 or SAP1_RS34140 or SAP1_RS18390 or SAP1_RS31985 or SAP1_RS34650 or SAP1_RS12505 or SAP1_RS18925 or SAP1_RS36100 or SAP1_RS32025 or SAP1_RS10165 or SAP1_RS13080 or SAP1_RS33310 or SAP1_RS34140 or SAP1_RS30350 or SAP1_RS12505 or SAP1_RS33175 or SAP1_RS37075 or SAP1_RS05195 or SAP1_RS10165 | -
3HADai130: 3-hydroxyacyl-[acyl-carrier-protein] dehydratase (ante-iso-C13:0) | (R)-3-Hydroxyante-isotridecanoyl-[acyl-carrier protein] -> H2O + trans-ante-isotridec-2-enoyl-[acyl-carrier protein] | cytoplasm | - | - | -
EARai130x: enoyl-[acyl-carrier-protein] reductase (NADH) (ante-iso-C13:0) | trans-ante-isotridec-2-enoyl-[acyl-carrier protein] + NADH + H+ -> Ante-isotridecanoyl-ACP (ante-iso-C13:0ACP) + NAD+ | cytoplasm | - | SAP1_RS12040 or SAP1_RS33315 | -
3OASai150: 3-oxoacyl-[acyl-carrier-protein] synthase (ante-iso-C15:0) | Ante-isotridecanoyl-ACP (ante-iso-C13:0ACP) + H+ + Malonyl-[acyl-carrier protein] -> acyl carrier protein + CO2 + 3-Oxoante-isopentadecanoyl-[acyl-carrier protein] | cytoplasm | - | SAP1_RS14805 or SAP1_RS12450 or SAP1_RS29905 or SAP1_RS18985 or SAP1_RS15360 or SAP1_RS12025 or SAP1_RS14805 or SAP1_RS14810 or SAP1_RS18960 or SAP1_RS12450 or SAP1_RS29905 or SAP1_RS18985 or SAP1_RS12445 or SAP1_RS15360 or SAP1_RS12025 or SAP1_RS00960 | -
3OARai150: 3-oxoacyl-[acyl-carrier-protein] reductase (ante-iso-C15:0) | NADPH + 3-Oxoante-isopentadecanoyl-[acyl-carrier protein] + H+ <-> (R)-3-Hydroxyante-isopentadecanoyl-[acyl-carrier protein] + NADP+ | cytoplasm | - | SAP1_RS18925 or SAP1_RS36100 or SAP1_RS10165 or SAP1_RS31685 or SAP1_RS33310 or SAP1_RS34140 or SAP1_RS18390 or SAP1_RS31985 or SAP1_RS34650 or SAP1_RS12505 or SAP1_RS18925 or SAP1_RS36100 or SAP1_RS32025 or SAP1_RS10165 or SAP1_RS13080 or SAP1_RS33310 or SAP1_RS34140 or SAP1_RS30350 or SAP1_RS12505 or SAP1_RS33175 or SAP1_RS37075 or SAP1_RS05195 or SAP1_RS10165 | -
3HADai150: 3-hydroxyacyl-[acyl-carrier-protein] dehydratase (ante-iso-C15:0) | (R)-3-Hydroxyante-isopentadecanoyl-[acyl-carrier protein] -> trans-ante-isopentadec-2-enoyl-[acyl-carrier protein] + H2O | cytoplasm | - | - | -
EARai150x: enoyl-[acyl-carrier-protein] reductase (NADH) (ante-iso-C15:0) | trans-ante-isopentadec-2-enoyl-[acyl-carrier protein] + H+ + NADH -> NAD+ + Ante-isopentadecanoyl-ACP (ante-iso-C15:0ACP) | cytoplasm | - | SAP1_RS12040 or SAP1_RS33315 | -
3OASai170: 3-oxoacyl-[acyl-carrier-protein] synthase (ante-iso-C17:0) | H+ + Ante-isopentadecanoyl-ACP (ante-iso-C15:0ACP) + Malonyl-[acyl-carrier protein] -> acyl carrier protein + 3-Oxoante-isoheptadecanoyl-[acyl-carrier protein] + CO2 | cytoplasm | - | SAP1_RS14805 or SAP1_RS12450 or SAP1_RS29905 or SAP1_RS18985 or SAP1_RS15360 or SAP1_RS12025 or SAP1_RS14805 or SAP1_RS14810 or SAP1_RS18960 or SAP1_RS12450 or SAP1_RS29905 or SAP1_RS18985 or SAP1_RS12445 or SAP1_RS15360 or SAP1_RS12025 or SAP1_RS00960 | -
3OARai170: 3-oxoacyl-[acyl-carrier-protein] reductase (ante-iso-C17:0) | NADPH + 3-Oxoante-isoheptadecanoyl-[acyl-carrier protein] + H+ <-> NADP+ + (R)-3-Hydroxyante-isoheptadecanoyl-[acyl-carrier protein] | cytoplasm | - | SAP1_RS18925 or SAP1_RS36100 or SAP1_RS10165 or SAP1_RS31685 or SAP1_RS33310 or SAP1_RS34140 or SAP1_RS18390 or SAP1_RS31985 or SAP1_RS34650 or SAP1_RS12505 or SAP1_RS18925 or SAP1_RS36100 or SAP1_RS32025 or SAP1_RS10165 or SAP1_RS13080 or SAP1_RS33310 or SAP1_RS34140 or SAP1_RS30350 or SAP1_RS12505 or SAP1_RS33175 or SAP1_RS37075 or SAP1_RS05195 or SAP1_RS10165 | -
3HADai170: 3-hydroxyacyl-[acyl-carrier-protein] dehydratase (ante-iso-C17:0) | (R)-3-Hydroxyante-isoheptadecanoyl-[acyl-carrier protein] -> trans-ante-isoheptadec-2-enoyl-[acyl-carrier protein] + H2O | cytoplasm | - | - | -
EARai170x: enoyl-[acyl-carrier-protein] reductase (NADH) (ante-iso-C17:0) | NADH + trans-ante-isoheptadec-2-enoyl-[acyl-carrier protein] + H+ -> Ante-isoheptadecanoyl-ACP (ante-iso-C17:0ACP) + NAD+ | cytoplasm | - | SAP1_RS12040 or SAP1_RS33315 | -
EARai170y: enoyl-[acyl-carrier-protein] reductase (NADPH) (ante-iso-C17:0) | NADPH + H+ + trans-ante-isoheptadec-2-enoyl-[acyl-carrier protein] -> NADP+ + Ante-isoheptadecanoyl-ACP (ante-iso-C17:0ACP) | cytoplasm | - | SAP1_RS12040 or SAP1_RS33315 | -
EARai150y: enoyl-[acyl-carrier-protein] reductase (NADPH) (ante-iso-C15:0) | trans-ante-isopentadec-2-enoyl-[acyl-carrier protein] + H+ + NADPH -> NADP+ + Ante-isopentadecanoyl-ACP (ante-iso-C15:0ACP) | cytoplasm | - | SAP1_RS12040 or SAP1_RS33315 | -
EARai130y: enoyl-[acyl-carrier-protein] reductase (NADPH) (ante-iso-C13:0) | trans-ante-isotridec-2-enoyl-[acyl-carrier protein] + NADPH + H+ -> Ante-isotridecanoyl-ACP (ante-iso-C13:0ACP) + NADP+ | cytoplasm | - | SAP1_RS12040 or SAP1_RS33315 | -
EARai110y: enoyl-[acyl-carrier-protein] reductase (NADPH) (ante-iso-C11:0) | trans-ante-isoundec-2-enoyl-[acyl-carrier protein] + H+ + NADPH -> Ante-isoundecanoyl-ACP (ante-iso-C11:0ACP) + NADP+ | cytoplasm | - | SAP1_RS12040 or SAP1_RS33315 | -
EARai90y: enoyl-[acyl-carrier-protein] reductase (NADPH) (ante-iso-C9:0) | trans-ante-isonon-2-enoyl-[acyl-carrier protein] + H+ + NADPH -> NADP+ + Ante-isononanoyl-ACP (ante-iso-C9:0ACP) | cytoplasm | - | SAP1_RS12040 or SAP1_RS33315 | -
EARai70y: enoyl-[acyl-carrier-protein] reductase (NADPH) (ante-iso-C7:0) | NADPH + trans-ante-isohep-2-enoyl-[acyl-carrier protein] + H+ -> Ante-isoheptanoyl-ACP (ante-iso-C7:0ACP) + NADP+ | cytoplasm | - | SAP1_RS12040 or SAP1_RS33315 | -
3OASi60: 3-oxoacyl-[acyl-carrier-protein] synthase (iso-C6:0) | Malonyl-[acyl-carrier protein] + H+ + Isobutyryl-ACP (iso-C4:0ACP) -> acyl carrier protein + 3-Oxoisohexanoyl-[acyl-carrier protein] + CO2 | cytoplasm | - | SAP1_RS14805 or SAP1_RS12450 or SAP1_RS29905 or SAP1_RS18985 or SAP1_RS15360 or SAP1_RS12025 or SAP1_RS14805 or SAP1_RS14810 or SAP1_RS18960 or SAP1_RS12450 or SAP1_RS29905 or SAP1_RS18985 or SAP1_RS12445 or SAP1_RS15360 or SAP1_RS12025 or SAP1_RS00960 | -
3OARi60: 3-oxoacyl-[acyl-carrier-protein] reductase (iso-C6:0) | 3-Oxoisohexanoyl-[acyl-carrier protein] + H+ + NADPH <-> (R)-3-Hydroxyisohexanoyl-[acyl-carrier protein] + NADP+ | cytoplasm | - | SAP1_RS18925 or SAP1_RS36100 or SAP1_RS10165 or SAP1_RS31685 or SAP1_RS33310 or SAP1_RS34140 or SAP1_RS18390 or SAP1_RS31985 or SAP1_RS34650 or SAP1_RS12505 or SAP1_RS18925 or SAP1_RS36100 or SAP1_RS32025 or SAP1_RS10165 or SAP1_RS13080 or SAP1_RS33310 or SAP1_RS34140 or SAP1_RS30350 or SAP1_RS12505 or SAP1_RS33175 or SAP1_RS37075 or SAP1_RS05195 or SAP1_RS10165 | -
3HADi60: 3-hydroxyacyl-[acyl-carrier-protein] dehydratase (iso-C6:0) | (R)-3-Hydroxyisohexanoyl-[acyl-carrier protein] -> trans-isohex-2-enoyl-[acyl-carrier protein] + H2O | cytoplasm | - | - | -
EARi60x: enoyl-[acyl-carrier-protein] reductase (NADH) (iso-C6:0) | NADH + trans-isohex-2-enoyl-[acyl-carrier protein] + H+ -> NAD+ + Isohexanoyl-ACP (iso-C6:0ACP) | cytoplasm | - | SAP1_RS12040 or SAP1_RS33315 | -
3OASi80: 3-oxoacyl-[acyl-carrier-protein] synthase (iso-C8:0) | Isohexanoyl-ACP (iso-C6:0ACP) + Malonyl-[acyl-carrier protein] + H+ -> acyl carrier protein + 3-Oxoisooctanoyl-[acyl-carrier protein] + CO2 | cytoplasm | - | SAP1_RS14805 or SAP1_RS12450 or SAP1_RS29905 or SAP1_RS18985 or SAP1_RS15360 or SAP1_RS12025 or SAP1_RS14805 or SAP1_RS14810 or SAP1_RS18960 or SAP1_RS12450 or SAP1_RS29905 or SAP1_RS18985 or SAP1_RS12445 or SAP1_RS15360 or SAP1_RS12025 or SAP1_RS00960 | -
3OARi80: 3-oxoacyl-[acyl-carrier-protein] reductase (iso-C8:0) | 3-Oxoisooctanoyl-[acyl-carrier protein] + H+ + NADPH <-> NADP+ + (R)-3-Hydroxyisooctanoyl-[acyl-carrier protein] | cytoplasm | - | SAP1_RS18925 or SAP1_RS36100 or SAP1_RS10165 or SAP1_RS31685 or SAP1_RS33310 or SAP1_RS34140 or SAP1_RS18390 or SAP1_RS31985 or SAP1_RS34650 or SAP1_RS12505 or SAP1_RS18925 or SAP1_RS36100 or SAP1_RS32025 or SAP1_RS10165 or SAP1_RS13080 or SAP1_RS33310 or SAP1_RS34140 or SAP1_RS30350 or SAP1_RS12505 or SAP1_RS33175 or SAP1_RS37075 or SAP1_RS05195 or SAP1_RS10165 | -
3HADi80: 3-hydroxyacyl-[acyl-carrier-protein] dehydratase (iso-C8:0) | (R)-3-Hydroxyisooctanoyl-[acyl-carrier protein] -> H2O + trans-isooct-2-enoyl-[acyl-carrier protein] | cytoplasm | - | - | -
EARi80x: enoyl-[acyl-carrier-protein] reductase (NADH) (iso-C8:0) | NADH + H+ + trans-isooct-2-enoyl-[acyl-carrier protein] -> NAD+ + Isooctanoyl-ACP (iso-C8:0ACP) | cytoplasm | - | SAP1_RS12040 or SAP1_RS33315 | -
3OASi100: 3-oxoacyl-[acyl-carrier-protein] synthase (iso-C10:0) | Isooctanoyl-ACP (iso-C8:0ACP) + H+ + Malonyl-[acyl-carrier protein] -> acyl carrier protein + CO2 + 3-Oxoisodecanoyl-[acyl-carrier protein] | cytoplasm | - | SAP1_RS14805 or SAP1_RS12450 or SAP1_RS29905 or SAP1_RS18985 or SAP1_RS15360 or SAP1_RS12025 or SAP1_RS14805 or SAP1_RS14810 or SAP1_RS18960 or SAP1_RS12450 or SAP1_RS29905 or SAP1_RS18985 or SAP1_RS12445 or SAP1_RS15360 or SAP1_RS12025 or SAP1_RS00960 | -
3OARi100: 3-oxoacyl-[acyl-carrier-protein] reductase (iso-C10:0) | 3-Oxoisodecanoyl-[acyl-carrier protein] + H+ + NADPH <-> (R)-3-Hydroxyisodecanoyl-[acyl-carrier protein] + NADP+ | cytoplasm | - | SAP1_RS18925 or SAP1_RS36100 or SAP1_RS10165 or SAP1_RS31685 or SAP1_RS33310 or SAP1_RS34140 or SAP1_RS18390 or SAP1_RS31985 or SAP1_RS34650 or SAP1_RS12505 or SAP1_RS18925 or SAP1_RS36100 or SAP1_RS32025 or SAP1_RS10165 or SAP1_RS13080 or SAP1_RS33310 or SAP1_RS34140 or SAP1_RS30350 or SAP1_RS12505 or SAP1_RS33175 or SAP1_RS37075 or SAP1_RS05195 or SAP1_RS10165 | -
3HADi100: 3-hydroxyacyl-[acyl-carrier-protein] dehydratase (iso-C10:0) | (R)-3-Hydroxyisodecanoyl-[acyl-carrier protein] -> trans-isodec-2-enoyl-[acyl-carrier protein] + H2O | cytoplasm | - | - | -
EARi100x: enoyl-[acyl-carrier-protein] reductase (NADH) (iso-C10:0) | trans-isodec-2-enoyl-[acyl-carrier protein] + H+ + NADH -> NAD+ + Isodecanoyl-ACP (iso-C10:0ACP) | cytoplasm | - | SAP1_RS12040 or SAP1_RS33315 | -
3OASi120: 3-oxoacyl-[acyl-carrier-protein] synthase (iso-C12:0) | Isodecanoyl-ACP (iso-C10:0ACP) + Malonyl-[acyl-carrier protein] + H+ -> acyl carrier protein + CO2 + 3-Oxoisododecanoyl-[acyl-carrier protein] | cytoplasm | - | SAP1_RS14805 or SAP1_RS12450 or SAP1_RS29905 or SAP1_RS18985 or SAP1_RS15360 or SAP1_RS12025 or SAP1_RS14805 or SAP1_RS14810 or SAP1_RS18960 or SAP1_RS12450 or SAP1_RS29905 or SAP1_RS18985 or SAP1_RS12445 or SAP1_RS15360 or SAP1_RS12025 or SAP1_RS00960 | -
3OARi120: 3-oxoacyl-[acyl-carrier-protein] reductase (iso-C12:0) | 3-Oxoisododecanoyl-[acyl-carrier protein] + NADPH + H+ <-> NADP+ + (R)-3-Hydroxyisododecanoyl-[acyl-carrier protein] | cytoplasm | - | SAP1_RS18925 or SAP1_RS36100 or SAP1_RS10165 or SAP1_RS31685 or SAP1_RS33310 or SAP1_RS34140 or SAP1_RS18390 or SAP1_RS31985 or SAP1_RS34650 or SAP1_RS12505 or SAP1_RS18925 or SAP1_RS36100 or SAP1_RS32025 or SAP1_RS10165 or SAP1_RS13080 or SAP1_RS33310 or SAP1_RS34140 or SAP1_RS30350 or SAP1_RS12505 or SAP1_RS33175 or SAP1_RS37075 or SAP1_RS05195 or SAP1_RS10165 | -
3HADi120: 3-hydroxyacyl-[acyl-carrier-protein] dehydratase (iso-C12:0) | (R)-3-Hydroxyisododecanoyl-[acyl-carrier protein] -> H2O + trans-isododec-2-enoyl-[acyl-carrier protein] | cytoplasm | - | - | -
EARi120x: enoyl-[acyl-carrier-protein] reductase (NADH) (iso-C12:0) | NADH + trans-isododec-2-enoyl-[acyl-carrier protein] + H+ -> Isododecanoyl-ACP (iso-C12:0ACP) + NAD+ | cytoplasm | - | SAP1_RS12040 or SAP1_RS33315 | -